One subsystem of Rectum.out.p_ctg.gfa.seq.fa.len.linear.fa.bin.313 (ParkinsonLab/ChickenGIT_modeling), a genome-scale metabolic model of an organism or community that the file does not name: 5 reactions and 1 gene.

1. Cytidine aminohydrolase, EC 3.5.4.5, 3.5.4.14
   H2O + H+ + Cytidine → NH3 + Uridine  (cytosol)

2. Uridine:phosphate alpha-D-ribosyltransferase, EC 2.4.2.2, 2.4.2.3
   Phosphate + Uridine ⇌ Uracil + Ribose 1-phosphate  (cytosol)
   Genes: Rectum_out_p_ctg_gfa_seq_fa_len_linear_f_1551614_1550421

3. 5-fluorouridine:phosphate alpha-D-ribosyltransferase, EC 2.4.2.2, 2.4.2.3
   Ribose 1-phosphate + 5-FU ⇌ Phosphate + 5-Fluorouridine  (cytosol)
   Genes: Rectum_out_p_ctg_gfa_seq_fa_len_linear_f_1551614_1550421

4. Deoxycytidine aminohydrolase, EC 3.5.4.5, 3.5.4.14
   H2O + H+ + Deoxycytidine → NH3 + Deoxyuridine  (cytosol)

5. 5'-deoxy-5-fluorocytidine aminohydrolase, EC 3.5.4.5, 3.5.4.14
   H2O + H+ + 5'-Deoxy-5-fluorocytidine → NH3 + Doxifluridine  (cytosol)

Subsystem: pyrimidine ribonucleosides degradation